Cardiolipin Biosynthesis CL(18:1(9Z)/20:4(5Z,8Z,11Z,14Z)/22:5(4Z,7Z,10Z,13Z,16Z)/18:1(11Z)) (SMP0071044, PW072060)

Organism: Mus musculus
Category: Metabolic

Summary:
Cardiolipin (CL) is an important component of the inner mitochondrial membrane where it constitutes about 20% of the total lipid composition. It is essential for the optimal function of numerous enzymes that are involved in mitochondrial energy metabolism (Wikipedia). Cardiolipin biosynthesis occurs mainly in the mitochondria, but there also exists an alternative synthesis route for CDP-diacylglycerol that takes place in the endoplasmic reticulum. This second route may supplement this pathway. All membrane-localized enzymes are coloured dark green in the image. First, dihydroxyacetone phosphate (or glycerone phosphate) from glycolysis is used by the cytosolic enzyme glycerol-3-phosphate dehydrogenase [NAD(+)] to synthesize sn-glycerol 3-phosphate. Second, the mitochondrial outer membrane enzyme glycerol-3-phosphate acyltransferase esterifies an acyl-group to the sn-1 position of sn-glycerol 3-phosphate to form 1-acyl-sn-glycerol 3-phosphate (lysophosphatidic acid or LPA). Third, the enzyme 1-acyl-sn-glycerol-3-phosphate acyltransferase converts LPA into phosphatidic acid (PA or 1,2-diacyl-sn-glycerol 3-phosphate) by esterifying an acyl-group to the sn-2 position of the glycerol backbone. PA is then transferred to the inner mitochondrial membrane to continue cardiolipin synthesis. Fourth, magnesium-dependent phosphatidate cytidylyltransferase catalyzes the conversion of PA into CDP-diacylglycerol. Fifth, CDP-diacylglycerol--glycerol-3-phosphate 3-phosphatidyltransferase synthesizes phosphatidylglycerophosphate (PGP). Sixth, phosphatidylglycerophosphatase and protein-tyrosine phosphatase dephosphorylates PGP to form phosphatidylglycerol (PG). Last, cardiolipin synthase catalyzes the synthesis of cardiolipin by transferring a phosphatidyl group from a second CDP-diacylglycerol to PG. It requires a divalent metal cation cofactor.

Proteins:
Glycerol-3-phosphate acyltransferase 1, mitochondrial (Gpam, Q61586); Phosphatidylglycerophosphatase and protein-tyrosine phosphatase 1 (Ptpmt1, Q66GT5); CDP-diacylglycerol--glycerol-3-phosphate 3-phosphatidyltransferase, mitochondrial (Pgs1, Q8BHF7); Phosphatidate cytidylyltransferase 2 (Cds2, Q99L43); 1-acyl-sn-glycerol-3-phosphate acyltransferase epsilon (Agpat5, Q9D1E8); Cardiolipin synthase (CMP-forming) (Crls1, Q80ZM8); Glycerol-3-phosphate dehydrogenase [NAD(+)], cytoplasmic (Gpd1, P13707)

Metabolites:
Arachidonyl-CoA; CDP-DG(18:1(9Z)/20:4(5Z,8Z,11Z,14Z)); CDP-DG(22:5(4Z,7Z,10Z,13Z,16Z)/18:1(11Z)); CL(18:1(9Z)/20:4(5Z,8Z,11Z,14Z)/22:5(4Z,7Z,10Z,13Z,16Z)/18:1(11Z)); Coenzyme A; Cytidine monophosphate; Cytidine triphosphate; Dihydroxyacetone phosphate; Glycerol 3-phosphate; Hydrogen Ion; LPA(18:1(9Z)/0:0); NAD; NADH; Oleoyl-CoA; PA(18:1(9Z)/20:4(5Z,8Z,11Z,14Z)); PG(18:1(9Z)/20:4(5Z,8Z,11Z,14Z)); PGP(18:1(9Z)/20:4(5Z,8Z,11Z,14Z)); Phosphate; Pyrophosphate; Water

Reactions and transport:
1. NADH + Dihydroxyacetone phosphate + Hydrogen Ion => NAD + Glycerol 3-phosphate; catalysed by Glycerol-3-phosphate dehydrogenase [NAD(+)], cytoplasmic (Gpd1)
2. Oleoyl-CoA + Glycerol 3-phosphate => Coenzyme A + LPA(18:1(9Z)/0:0); catalysed by Glycerol-3-phosphate acyltransferase 1, mitochondrial (Gpam)
3. LPA(18:1(9Z)/0:0) + Arachidonyl-CoA => PA(18:1(9Z)/20:4(5Z,8Z,11Z,14Z)) + Coenzyme A; catalysed by 1-acyl-sn-glycerol-3-phosphate acyltransferase epsilon (Agpat5)
4. Transport: PA(18:1(9Z)/20:4(5Z,8Z,11Z,14Z)) [Mitochondrial Outer Membrane] => PA(18:1(9Z)/20:4(5Z,8Z,11Z,14Z)) [Mitochondrial Inner Membrane]
5. PA(18:1(9Z)/20:4(5Z,8Z,11Z,14Z)) + Cytidine triphosphate => CDP-DG(18:1(9Z)/20:4(5Z,8Z,11Z,14Z)) + Pyrophosphate; catalysed by Phosphatidate cytidylyltransferase 2 (Cds2); EC 2.7.7.41
6. CDP-DG(18:1(9Z)/20:4(5Z,8Z,11Z,14Z)) + Glycerol 3-phosphate => Cytidine monophosphate + PGP(18:1(9Z)/20:4(5Z,8Z,11Z,14Z)); catalysed by CDP-diacylglycerol--glycerol-3-phosphate 3-phosphatidyltransferase, mitochondrial (Pgs1); EC 2.7.8.5
7. Water + PGP(18:1(9Z)/20:4(5Z,8Z,11Z,14Z)) => Phosphate + PG(18:1(9Z)/20:4(5Z,8Z,11Z,14Z)); catalysed by Phosphatidylglycerophosphatase and protein-tyrosine phosphatase 1 (Ptpmt1)
8. CDP-DG(22:5(4Z,7Z,10Z,13Z,16Z)/18:1(11Z)) + PG(18:1(9Z)/20:4(5Z,8Z,11Z,14Z)) => Cytidine monophosphate + CL(18:1(9Z)/20:4(5Z,8Z,11Z,14Z)/22:5(4Z,7Z,10Z,13Z,16Z)/18:1(11Z)); catalysed by Cardiolipin synthase (CMP-forming) (Crls1)

Linked pathways:
Glycolysis via Dihydroxyacetone phosphate